KBase model GCF_001454945.1: Exchange and demand reactions
Organism: Intestinimonas butyriciproducens
82 reactions.

Boundary reactions, extracellular space, leaves the system: CO2; Gly-Gln; Succinate; Vitamin B12r; Fumarate; L-Arginine; Gly-Tyr; Butyrate; Gly-Phe; Riboflavin; Galactose; Ornithine; (R)-3-Hydroxybutanoate; Amylotriose; Glycerol-3-phosphate; ala-L-asp-L; Gly-Cys; ala-L-glu-L; L-Lysine; Gly-Leu; Nitrate; D-Methionine; L-Isoleucine; Hg2+; gly-glu-L; met-L-ala-L; L-Lactate; XAN; Maltose; gly-asn-L; L-methionine R-oxide; Ala-His; Uracil; Acetoacetate; Gly-Met; Taurine; Aminoethanol; L-Leucine; Cys-Gly; Spermidine; Formate; ala-L-Thr-L; Maltohexaose; 4-Hydroxy-benzylalcohol; BIOT; L-Glutamine; L-Valine; Ala-Gln; Cd2+; Cbl; L-alanylglycine; Ala-Leu; chromate; L-Methionine S-oxide; gly-pro-L; gly-asp-L; PPi; Putrescine; Pb; L-Arabinose; Vitamin B12; L-Methionine.
Boundary reactions, extracellular space, both ways: Fe2+; Co2+; Zn2+; Mg; Cl-; Mn2+; fe3; D-Glucose; NH3; Na+; Phosphate; Ca2+; K+; O2; H+; H2O; Cu2+; Sulfate.
Boundary reactions, cytosol, leaves the system: glycogen(n-1); Biomass.